Aminosugar metabolism in Streptococcus agalactiae LMG 14609
Subsystem of AGORA2 Streptococcus agalactiae LMG 14609, a genome-scale metabolic model of Streptococcus agalactiae LMG 14609, version 2.01. It holds 17 reactions and 27 genes.

reaction | equation | compartment | EC | gene rule | PMID
AHEXASE3: Hexosaminidase | N,N-diacetylchitobiose + Water <-> 2 N-acetyl-D-glucosamine | cytosol | 3.2.1.52 | SAG0135_RS17985 | -
ACGAMK: N-Acetylglucosamine Kinase | N-acetyl-D-glucosamine + ATP -> N-acetyl-D-glucosamine 6-phosphate(2-) + ADP + proton | cytosol | 2.7.1.59 | - | -
ACGAMPM: Phosphoacetylglucosamine Mutase | N-acetyl-D-glucosamine 6-phosphate(2-) <-> N-Acetyl-D-glucosamine 1-phosphate | cytosol | 5.4.2.3 | SAG0135_RS17760 or WP_000077179.1_B or WP_000077179.1_A or SAG0135_RS22735 | -
UAGDP: UDP-N-Acetylglucosamine Diphosphorylase | N-Acetyl-D-glucosamine 1-phosphate + proton + UTP -> Diphosphate + UDP-N-acetyl-alpha-D-glucosamine(2-) | cytosol | 2.7.7.23 | (SAG0135_RS18850 and SAG0135_RS18850) or (SAG0135_RS16410 or QOR44_RS04090 [WP_000787289.1]) | -
UAG2E: UDP-N-acetylglucosamine 2-epimerase | UDP-N-acetyl-alpha-D-glucosamine(2-) <-> UDP-N-acetyl-D-mannosamine | cytosol | 5.1.3.14 | - | -
UACMAMAT: beta-1,4-N-acetylmannosaminyltransferase | UDP-N-acetyl-D-mannosamine + Undecaprenyl diphospho N-acetyl-glucosamine <-> N-Acetyl-beta-D-mannosaminyl-1,4-N-acetyl-D- glucosaminyldiphosphoundecaprenol + proton + UDP | cytosol | 2.4.1.187 | - | -
UAG4E: UDP-N-Acetylglucosamine 4-Epimerase | UDP-N-acetyl-alpha-D-glucosamine(2-) <-> UDP-N-acetyl-D-galactosamine(2-) | cytosol | 5.1.3.7 | SAG0135_RS15760 | -
UAGCVT_r: UDP-N-acetylglucosamine 1-carboxyvinyltransferase (EC 2.5.1.7) | Phosphoenolpyruvate + UDP-N-acetyl-alpha-D-glucosamine(2-) <-> hydrogenphosphate + UDP-N-acetyl-3-O-(1-carboxyvinyl)-D-glucosamine | cytosol | 2.5.1.7 | SAG0135_RS16465 or WP_001226246.1 or murA [WP_000357877.1] or SAG0135_RS16350 | -
AGDC: N-Acetylglucosamine-6-Phosphate Deacetylase | N-acetyl-D-glucosamine 6-phosphate(2-) + Water -> Acetate + D-Glucosamine 6-phosphate | cytosol | 3.5.1.25 | nagA [WP_000170470.1] or SAG0135_RS14875 | -
G6PDA: Glucosamine-6-Phosphate Deaminase | D-Glucosamine 6-phosphate + Water -> D-Fructose 6-phosphate + Ammonium | cytosol | 3.5.99.6 | SAG0135_RS16670 or WP_001263956.1 | -
GF6PTA: Glutamine-Fructose-6-Phosphate Transaminase | D-Fructose 6-phosphate + L-glutamine -> D-Glucosamine 6-phosphate + L-glutamate | cytosol | 2.6.1.16 | SAG0135_RS23380 or SAG0135_RS19475 | -
AMANAPEr: N-acetylmannosamine 6-phosphate epimerase | N-acetyl-D-mannosamine 6-phosphate(2-) <-> N-acetyl-D-glucosamine 6-phosphate(2-) | cytosol | 5.1.3.9 | WP_001120329.1 or SAG0135_RS21935 | -
G4E: UDPglucosamine 4-epimerase | UDP-glucosamine <-> UDP-galactosamine | cytosol | - | SAG0135_RS15760 | -
ACNAM9PL: N-Acetylneuraminate 9-Phosphate Pyruvate-Lyase (Pyruvate-Phosphorylating) | N-acetyl-D-mannosamine 6-phosphate(2-) + Water + Phosphoenolpyruvate -> N-Acetylneuraminate 9-phosphate + hydrogenphosphate | cytosol | 2.5.1.57 | WP_000314825.1 or WP_000578147.1 | -
ACNAMS: N-acetylneuraminate synthase | N-acetyl-D-mannosamine + Water + Phosphoenolpyruvate -> N-acetylneuraminate + hydrogenphosphate | cytosol | 2.5.1.56, 4.1.3.19 | SAG0135_RS23850 or (WP_000314825.1 or WP_000578147.1) | -
ACNML: N-Acetylneuraminate lyase | N-acetylneuraminate -> N-acetyl-D-mannosamine + Pyruvate | cytosol | 4.1.3.3 | (SAG0135_RS21905 or WP_000654093.1) or (WP_000654093.1 or SAG0135_RS21905) | -
AMANK: N-Acetyl-D-Mannosamine Kinase | N-acetyl-D-mannosamine + ATP -> N-acetyl-D-mannosamine 6-phosphate(2-) + ADP + proton | cytosol | 2.7.1.60 | SAG0135_RS21900 | -